RBC-GEM (z-haiman/RBC-GEM): genome-scale metabolic model of an organism or community that the file does not name
File RBC-GEM.xml in the GitHub repository z-haiman/RBC-GEM.

The model has 469 reactions, 342 metabolites and 349 genes. Metabolites by compartment: cytosol 266, extracellular space 76.

Subsystems (reactions, genes):
- Pseudoreactions: 99, 0
- Transport reactions: 77, 43
- Glycerophospholipid metabolism: 67, 39
- Inositol phosphate metabolism: 40, 8
- Reactions with no subsystem: 18, 55
- Glycerolipid metabolism: 17, 10
- Glycolysis / Gluconeogenesis: 14, 19
- Nicotinate and nicotinamide metabolism: 11, 7
- Porphyrin metabolism: 10, 11
- Pentose phosphate pathway: 10, 10
- Amino sugar and nucleotide sugar metabolism: 9, 10
- Fructose and mannose metabolism: 8, 17
- Vitamin B6 metabolism: 8, 4
- Cysteine and methionine metabolism: 7, 8
- Purine metabolism: 7, 5
- Pentose and glucuronate interconversions: 7, 3
- Arginine and proline metabolism: 6, 6
- Galactose metabolism: 6, 6
- Carnitine shuttle (cytosolic): 5, 2
- Glutathione metabolism: 5, 9
- Riboflavin metabolism: 4, 4
- Phenylalanine, tyrosine and tryptophan metabolism: 4, 3
- Fatty acid activation (cytosolic): 4, 1
- Pyruvate metabolism: 4, 3
- Thiamine metabolism: 4, 2
- Nucleotide metabolism: 3, 3
- Miscellaneous: 3, 3
- Tricarboxylic acid cycle and glyoxylate/dicarboxylate metabolism: 3, 3
- Pyrimidine metabolism: 3, 2
- Alanine, aspartate and glutamate metabolism: 2, 2
- Reactive species formation and detoxification: 1, 1
- Leukotriene metabolism: 1, 1
- Ascorbate and aldarate metabolism: 1, 0
- Starch and sucrose metabolism: 1, 1